Microbial metabolism in diverse environments - Vreelandella neptunia MSP3 (part 2 of 2)
KEGG pathway half01120
Organism: Vreelandella neptunia MSP3 (Prokaryotes > Bacteria > other Gammaproteobacteria > Vreelandella)
Genes are placed on KEGG's reference pathway by orthology. The organism may not use every step.
Only part of this genome's gene assignments is listed here.

[Further reactions]
Sulfate <=> Adenylyl sulfate. ATP + Sulfate <=> Diphosphate + Adenylyl sulfate (R00529, EC 2.7.7.4). Catalysed by sulfate adenylyltransferase subunit 1: cysN (QEN58_06765); sulfate adenylyltransferase subunit 2: cysD (QEN58_06760).
3-(Methylthio)propanoyl-CoA <=> 3-(Methylthio)acryloyl-CoA. 3-(Methylthio)propanoyl-CoA + Acceptor <=> 3-(Methylthio)acryloyl-CoA + Reduced acceptor (R11130, EC 1.3.99.41). Catalysed by 3-(methylsulfanyl)propanoyl-CoA dehydrogenase: QEN58_05135.
Thiosulfate <=> Tetrathionate. 2 Thiosulfate + Decylubiquinone <=> Tetrathionate + Decylubiquinol (R07177, EC 1.8.5.2). Catalysed by thiosulfate dehydrogenase (quinone) large subunit: QEN58_17300.
Acetaldehyde <=> Acetate. Acetaldehyde + NAD+ + H2O <=> Acetate + NADH + H+ (R00710, EC 1.2.1.3). Catalysed by aldehyde dehydrogenase (NAD+): QEN58_18990; alcohol / (R,R)-butanediol / aldehyde dehydrogenase: QEN58_04770.
Acetaldehyde <=> Acetate. Acetaldehyde + NADP+ + H2O <=> Acetate + NADPH + H+ (R00711, EC 1.2.1.-). Catalysed by aldehyde dehydrogenase: QEN58_14885.
Glycolate <=> Glyoxylate. Glycolate + NADP+ <=> Glyoxylate + NADPH + H+ (R00465, EC 1.1.1.79). Catalysed by glyoxylate/hydroxypyruvate reductase: QEN58_14765.
Glycolate <=> Glyoxylate. Glycolate + Oxygen <=> Glyoxylate + Hydrogen peroxide (R00475, EC 1.1.3.15). Catalysed by glycolate dehydrogenase FAD-linked subunit: glcD (QEN58_15155); glycolate dehydrogenase FAD-binding subunit: glcE (QEN58_15160); glycolate dehydrogenase iron-sulfur subunit: glcF (QEN58_15165).
Glycolate <=> Glyoxylate. Glycolate + Acceptor <=> Glyoxylate + Reduced acceptor (R00476, EC 1.1.99.14). Catalysed by glycolate dehydrogenase FAD-linked subunit: glcD; glycolate dehydrogenase FAD-binding subunit: glcE; glycolate dehydrogenase iron-sulfur subunit: glcF.
Glycolate <=> Glyoxylate. Glycolate + NAD+ <=> Glyoxylate + NADH + H+ (R00717, EC 1.1.1.29). Catalysed by glycerate dehydrogenase: QEN58_09230.
(S)-Malate <=> Glyoxylate. (S)-Malate + CoA <=> Acetyl-CoA + H2O + Glyoxylate (R00472, EC 2.3.3.9). Catalysed by malate synthase: QEN58_18545.
Pyruvate <=> Phosphoenolpyruvate. ATP + Pyruvate <=> ADP + Phosphoenolpyruvate (R00200, EC 2.7.1.40). Catalysed by pyruvate kinase: pyk (QEN58_11590), pyk (QEN58_14980).
Pyruvate <=> Acetyl-CoA. Pyruvate + CoA + NAD+ <=> Acetyl-CoA + CO2 + NADH + H+ (R00209, EC 1.2.1.104). Catalysed by pyruvate dehydrogenase E1 component: aceE (QEN58_15340); dihydrolipoyl dehydrogenase: lpdA (QEN58_05475); pyruvate dehydrogenase E2 component (dihydrolipoyllysine-residue acetyltransferase): aceF (QEN58_15335).
Succinate semialdehyde <=> Succinate. Succinate semialdehyde + NAD+ + H2O <=> Succinate + NADH + H+ (R00713, EC 1.2.1.16). Catalysed by succinate-semialdehyde dehydrogenase / glutarate-semialdehyde dehydrogenase: QEN58_05850, QEN58_08400, QEN58_14120, QEN58_17385.
Succinate semialdehyde <=> Succinate. Succinate semialdehyde + NADP+ + H2O <=> Succinate + NADPH + H+ (R00714, EC 1.2.1.16, 1.2.1.79). Catalysed by succinate-semialdehyde dehydrogenase / glutarate-semialdehyde dehydrogenase: QEN58_05850, QEN58_08400, QEN58_14120, QEN58_17385.
L-Glutamate <=> L-Glutamine. 2 L-Glutamate + NADP+ <=> L-Glutamine + 2-Oxoglutarate + NADPH + H+ (R00114, EC 1.4.1.13). Catalysed by glutamate synthase (NADPH) large chain: gltB.
L-Glutamate <=> 2-Oxoglutarate. L-Glutamate + NAD+ + H2O <=> 2-Oxoglutarate + Ammonia + NADH + H+ (R00243, EC 1.4.1.2). Catalysed by glutamate dehydrogenase: QEN58_05745.
2-Oxoglutarate <=> Succinyl-CoA. 2-Oxoglutarate + CoA + NAD+ <=> Succinyl-CoA + CO2 + NADH + H+ (R08549, EC 1.2.1.105). Catalysed by 2-oxoglutarate dehydrogenase E1 component: QEN58_05465; dihydrolipoyl dehydrogenase: lpdA; 2-oxoglutarate dehydrogenase E2 component (dihydrolipoamide succinyltransferase): odhB (QEN58_05470).
L-Glutamate <=> 4-Aminobutanoate. L-Glutamate <=> 4-Aminobutanoate + CO2 (R00261, EC 4.1.1.15). Catalysed by glutamate decarboxylase: QEN58_04270.
4-Aminobutanoate <=> Succinate semialdehyde. 4-Aminobutanoate + 2-Oxoglutarate <=> Succinate semialdehyde + L-Glutamate (R01648, EC 2.6.1.19). Catalysed by 4-aminobutyrate aminotransferase / (S)-3-amino-2-methylpropionate transaminase / 5-aminovalerate transaminase: gabT.
L-Glutamate <=> L-Glutamyl-tRNA(Glu). tRNA(Glu) + L-Glutamate + ATP <=> L-Glutamyl-tRNA(Glu) + Diphosphate + AMP (R05578, EC 6.1.1.17). Catalysed by glutamyl-tRNA synthetase: gltX (QEN58_05425).
L-Glutamyl-tRNA(Glu) <=> (S)-4-Amino-5-oxopentanoate. L-Glutamyl-tRNA(Glu) + NADPH + H+ <=> (S)-4-Amino-5-oxopentanoate + tRNA(Glu) + NADP+ (R04109, EC 1.2.1.70). Catalysed by glutamyl-tRNA reductase: hemA (QEN58_13360).
(S)-4-Amino-5-oxopentanoate <=> 5-Aminolevulinate. 5-Aminolevulinate <=> (S)-4-Amino-5-oxopentanoate (R02272, EC 5.4.3.8). Catalysed by glutamate-1-semialdehyde 2,1-aminomutase: hemL (QEN58_19385).
5-Aminolevulinate <=> Porphobilinogen. 2 5-Aminolevulinate <=> Porphobilinogen + 2 H2O (R00036, EC 4.2.1.24). Catalysed by porphobilinogen synthase: hemB (QEN58_15540).
Porphobilinogen <=> Hydroxymethylbilane. 4 Porphobilinogen + H2O <=> Hydroxymethylbilane + 4 Ammonia (R00084, EC 2.5.1.61). Catalysed by hydroxymethylbilane synthase: hemC (QEN58_18830).
Uroporphyrinogen III <=> Precorrin 2. 2 S-Adenosyl-L-methionine + Uroporphyrinogen III <=> 2 S-Adenosyl-L-homocysteine + Precorrin 2 (R03194, EC 2.1.1.107). Catalysed by uroporphyrin-III C-methyltransferase / precorrin-2 dehydrogenase / sirohydrochlorin ferrochelatase: cobA (QEN58_08865); uroporphyrin-III C-methyltransferase: cobA (QEN58_04435), cobA (QEN58_10625); uroporphyrin-III C-methyltransferase: QEN58_18850.
Precorrin 2 <=> Sirohydrochlorin. Precorrin 2 + NAD+ <=> Sirohydrochlorin + NADH + H+ (R03947, EC 1.3.1.76). Catalysed by uroporphyrin-III C-methyltransferase / precorrin-2 dehydrogenase / sirohydrochlorin ferrochelatase: cobA.
Isocitrate <=> Glyoxylate. Isocitrate <=> Succinate + Glyoxylate (R00479, EC 4.1.3.1). Catalysed by isocitrate/methylisocitrate lyase: QEN58_05645.
3-Phospho-D-glycerate <=> 3-Phosphonooxypyruvate. 3-Phospho-D-glycerate + NAD+ <=> 3-Phosphonooxypyruvate + NADH + H+ (R01513, EC 1.1.1.95). Catalysed by D-3-phosphoglycerate dehydrogenase / 2-oxoglutarate reductase: QEN58_13555, QEN58_18320, serA (QEN58_18345).
Glycerone phosphate <=> Methylglyoxal. Glycerone phosphate <=> Methylglyoxal + Orthophosphate (R01016, EC 4.2.3.3). Catalysed by methylglyoxal synthase: QEN58_11595.
D-Fructose 6-phosphate <=> D-Fructose 1,6-bisphosphate. Diphosphate + D-Fructose 6-phosphate <=> Orthophosphate + D-Fructose 1,6-bisphosphate (R00764, EC 2.7.1.90). Catalysed by ATP-dependent phosphofructokinase / diphosphate-dependent phosphofructokinase: QEN58_08450.
Glutaconyl-1-CoA <=> Crotonoyl-CoA. Glutaconyl-1-CoA <=> Crotonoyl-CoA + CO2 (R03028, EC 1.3.8.6, 7.2.4.5). Catalysed by carboxybiotin decarboxylase: QEN58_03475.
L-Serine <=> O-Acetyl-L-serine. L-Serine + Acetyl-CoA <=> O-Acetyl-L-serine + CoA (R00586, EC 2.3.1.30). Catalysed by serine O-acetyltransferase: cysE (QEN58_02985).
L-Serine <=> 5,10-Methylenetetrahydromethanopterin. L-Serine + 5,6,7,8-Tetrahydromethanopterin <=> 5,10-Methylenetetrahydromethanopterin + Glycine + H2O (R09099, EC 2.1.2.1). Catalysed by glycine hydroxymethyltransferase: glyA.
2-Phospho-D-glycerate <=> 3-Phospho-D-glycerate (R01518, EC 5.4.2.12). Catalysed by 2,3-bisphosphoglycerate-independent phosphoglycerate mutase: gpmI (QEN58_00160).
alpha-D-Glucose 6-phosphate <=> beta-D-Fructose 6-phosphate (R02740, EC 5.3.1.9). Catalysed by glucose-6-phosphate isomerase: pgi.
4-Hydroxybenzoate <=> Phenol. 4-Hydroxybenzoate <=> Phenol + CO2 (R01238, EC 4.1.1.61). Catalysed by flavin prenyltransferase: QEN58_11025.
Formate <=> CO2. Formate + NAD+ <=> H+ + CO2 + NADH (R00519, EC 1.17.1.9). Catalysed by formate dehydrogenase major subunit: fdhF (QEN58_02045), QEN58_17015; formate dehydrogenase iron-sulfur subunit: fdh3B (QEN58_17010); formate dehydrogenase subunit gamma: QEN58_17005; formate dehydrogenase beta subunit: QEN58_02040.
Formaldehyde <=> Formate. Formaldehyde + NAD+ + H2O <=> Formate + NADH + H+ (R00604, EC 1.2.1.46). Catalysed by glutathione-independent formaldehyde dehydrogenase: fdhA (QEN58_02035).
S-(Hydroxymethyl)glutathione <=> S-Formylglutathione. S-(Hydroxymethyl)glutathione + NAD+ <=> S-Formylglutathione + NADH + H+ (R06983, EC 1.1.1.284). Catalysed by S-(hydroxymethyl)glutathione dehydrogenase / alcohol dehydrogenase: QEN58_14425.
S-Formylglutathione <=> Formate. S-Formylglutathione + H2O <=> Formate + Glutathione (R00527, EC 3.1.2.12). Catalysed by S-formylglutathione hydrolase: fghA (QEN58_14420).
D-Gluconic acid <=> 6-Phospho-D-gluconate. ATP + D-Gluconic acid <=> ADP + 6-Phospho-D-gluconate (R01737, EC 2.7.1.12). Catalysed by gluconokinase: QEN58_05225.
2-Keto-D-gluconic acid <=> 6-Phospho-2-dehydro-D-gluconate. ATP + 2-Keto-D-gluconic acid <=> ADP + 6-Phospho-2-dehydro-D-gluconate (R02658, EC 2.7.1.13). Catalysed by dehydrogluconokinase: QEN58_06705.
Ectoine <=> 5-Hydroxyectoine. Ectoine + 2-Oxoglutarate + Oxygen <=> 5-Hydroxyectoine + Succinate + CO2 (R08050, EC 1.14.11.55). Catalysed by ectoine hydroxylase: thpD (QEN58_15820), thpD (QEN58_18675).
5-Hydroxyectoine <=> (2S,3S)-2-Acetamido-3-hydroxy-4-aminobutyrate. 5-Hydroxyectoine + H2O <=> (2S,3S)-2-Acetamido-3-hydroxy-4-aminobutyrate (R13638, EC 3.5.4.44). Catalysed by ectoine hydrolase: doeA.
(2S,3S)-2-Acetamido-3-hydroxy-4-aminobutyrate <=> 4-Amino-L-allothreonine. (2S,3S)-2-Acetamido-3-hydroxy-4-aminobutyrate + H2O <=> 4-Amino-L-allothreonine + Acetate (R13639, EC 3.5.1.125). Catalysed by N2-acetyl-L-2,4-diaminobutanoate deacetylase: doeB.
3-Hydroxypimeloyl-CoA <=> 3-Oxopimeloyl-CoA. 3-Hydroxypimeloyl-CoA + NAD+ <=> 3-Oxopimeloyl-CoA + NADH + H+ (R05305, EC 1.1.1.35). Catalysed by 3-hydroxyacyl-CoA dehydrogenase / enoyl-CoA hydratase / 3-hydroxybutyryl-CoA epimerase / enoyl-CoA isomerase: fadB.
3-Oxopimeloyl-CoA <=> Glutaryl-CoA. 3-Oxopimeloyl-CoA + CoA <=> Glutaryl-CoA + Acetyl-CoA (R05586, EC 2.3.1.16). Catalysed by acetyl-CoA acyltransferase: fadA.
Xanthine <=> Urate. Xanthine + NAD+ + H2O <=> Urate + NADH + H+ (R02103, EC 1.17.1.4). Catalysed by xanthine dehydrogenase small subunit: xdhA (QEN58_10265); xanthine dehydrogenase large subunit: xdhB (QEN58_10270); xanthine dehydrogenase YagT iron-sulfur-binding subunit: paoA (QEN58_18565).
5-Hydroxyisourate <=> 5-Hydroxy-2-oxo-4-ureido-2,5-dihydro-1H-imidazole-5-carboxylate. 5-Hydroxyisourate + H2O <=> 5-Hydroxy-2-oxo-4-ureido-2,5-dihydro-1H-imidazole-5-carboxylate (R06601, EC 3.5.2.17). Catalysed by 5-hydroxyisourate hydrolase: uraH (QEN58_15070).
(S)-Allantoin <=> Allantoate. (S)-Allantoin + H2O <=> Allantoate (R02425, EC 3.5.2.5). Catalysed by allantoinase: puuE (QEN58_15020).
Urea <=> HCO3- + Ammonia. Urea + 2 H2O <=> HCO3- + 2 Ammonia (R13420, EC 3.5.1.5). Catalysed by urease subunit alpha: ureC (QEN58_18145); urease subunit beta: QEN58_18150; urease subunit gamma: QEN58_18155.
Ammonia <=> L-Glutamine. ATP + L-Glutamate + Ammonia <=> ADP + Orthophosphate + L-Glutamine (R00253, EC 6.3.1.2). Catalysed by glutamine synthetase: glnA (QEN58_01045), glnT (QEN58_04965), QEN58_17435.
3'-Phosphoadenylyl sulfate <=> Adenylyl sulfate. 3'-Phosphoadenylyl sulfate + H2O <=> Adenylyl sulfate + Orthophosphate (R00508, EC 3.1.3.7). Catalysed by 3'(2'), 5'-bisphosphate nucleotidase: cysQ (QEN58_16375).
Thiosulfate <=> Sulfite. Thiosulfate + Cyanide ion <=> Sulfite + Thiocyanate (R01931, EC 2.8.1.1). Catalysed by thiosulfate/3-mercaptopyruvate sulfurtransferase: QEN58_04855.
Carbamoyl phosphate <=> Ammonia + CO2. ATP + Ammonia + HCO3- <=> ADP + Carbamoyl phosphate + H2O (R00150, EC 2.7.2.2). Catalysed by carbamate kinase: arcC (QEN58_13880).
D-Glucose 1-phosphate <=> UDP-glucose. UTP + D-Glucose 1-phosphate <=> Diphosphate + UDP-glucose (R00289, EC 2.7.7.9). Catalysed by UTP--glucose-1-phosphate uridylyltransferase: galU (QEN58_09310).
O-Phospho-L-serine <=> L-Serine. O-Phospho-L-serine + H2O <=> L-Serine + Orthophosphate (R00582, EC 3.1.3.3). Catalysed by phosphoserine phosphatase: serB (QEN58_06850).
(R)-Lactate <=> Pyruvate. (R)-Lactate + NAD+ <=> Pyruvate + NADH + H+ (R00704, EC 1.1.1.28). Catalysed by D-lactate dehydrogenase: QEN58_18670.
Ethanol <=> Acetaldehyde. Ethanol + NADP+ <=> Acetaldehyde + NADPH + H+ (R00746, EC 1.1.1.2). Catalysed by alcohol dehydrogenase (NADP+): QEN58_13470.
Ethanol <=> Acetaldehyde. Ethanol + NAD+ <=> Acetaldehyde + NADH + H+ (R00754, EC 1.1.1.1). Catalysed by alcohol dehydrogenase: QEN58_19090; S-(hydroxymethyl)glutathione dehydrogenase / alcohol dehydrogenase: QEN58_14425; alcohol dehydrogenase, propanol-preferring: QEN58_08260, adhP (QEN58_14880); alcohol / (R,R)-butanediol / aldehyde dehydrogenase: QEN58_04770.
D-Fructose 1-phosphate <=> Glycerone phosphate. D-Fructose 1-phosphate <=> Glycerone phosphate + D-Glyceraldehyde (R02568, EC 4.1.2.13). Catalysed by fructose-bisphosphate aldolase, class II: fba; fructose-bisphosphate aldolase, class I: QEN58_17210.
alpha-D-Glucose <=> beta-D-Glucose (R01602, EC 5.1.3.3). Catalysed by aldose 1-epimerase: QEN58_16580.
beta-D-Glucose <=> beta-D-Glucose 6-phosphate. ATP + beta-D-Glucose <=> ADP + beta-D-Glucose 6-phosphate (R01600, EC 2.7.1.2). Catalysed by glucokinase: glk (QEN58_11455).
alpha-D-Glucose <=> alpha-D-Glucose 6-phosphate. ATP + alpha-D-Glucose <=> ADP + alpha-D-Glucose 6-phosphate (R01786, EC 2.7.1.2). Catalysed by glucokinase: glk.
D-Glucose 1-phosphate <=> alpha-D-Glucose 6-phosphate (R00959, EC 5.4.2.2). Catalysed by phosphoglucomutase: pgm (QEN58_06450); phosphomannomutase / phosphoglucomutase: QEN58_02325.
myo-Inositol <=> 2,4,6/3,5-Pentahydroxycyclohexanone. myo-Inositol + NAD+ <=> 2,4,6/3,5-Pentahydroxycyclohexanone + NADH + H+ (R01183, EC 1.1.1.18). Catalysed by myo-inositol 2-dehydrogenase / D-chiro-inositol 1-dehydrogenase: iolG (QEN58_17715).
2,4,6/3,5-Pentahydroxycyclohexanone <=> 3D-3,5/4-Trihydroxycyclohexane-1,2-dione. 2,4,6/3,5-Pentahydroxycyclohexanone <=> 3D-3,5/4-Trihydroxycyclohexane-1,2-dione + H2O (R02782, EC 4.2.1.44). Catalysed by inosose dehydratase: iolE (QEN58_17675).
2-Deoxy-5-keto-D-gluconic acid <=> 2-Deoxy-5-keto-D-gluconic acid 6-phosphate. 2-Deoxy-5-keto-D-gluconic acid + ATP <=> 2-Deoxy-5-keto-D-gluconic acid 6-phosphate + ADP (R05661, EC 2.7.1.92). Catalysed by 5-dehydro-2-deoxygluconokinase: iolC (QEN58_17685).
Benzoyl phosphate <=> Benzoate. Benzoyl phosphate + H2O <=> Benzoate + Orthophosphate (R01421, EC 3.6.1.7). Catalysed by acylphosphatase: QEN58_09225.
Pyridoxamine <=> Pyridoxal. Pyridoxamine + H2O + Oxygen <=> Pyridoxal + Ammonia + Hydrogen peroxide (R01710, EC 1.4.3.5). Catalysed by pyridoxamine 5'-phosphate oxidase: pdxH (QEN58_09470).
Pyridoxine <=> Pyridoxal. Pyridoxine + Oxygen <=> Pyridoxal + Hydrogen peroxide (R01711, EC 1.4.3.5). Catalysed by pyridoxamine 5'-phosphate oxidase: pdxH.
L-Homoserine <=> O-Phospho-L-homoserine. ATP + L-Homoserine <=> ADP + O-Phospho-L-homoserine (R01771, EC 2.7.1.39). Catalysed by homoserine kinase type II: QEN58_15805.
O-Phospho-L-homoserine <=> L-Threonine. O-Phospho-L-homoserine + H2O <=> L-Threonine + Orthophosphate (R01466, EC 4.2.3.1). Catalysed by threonine synthase: thrC (QEN58_02200).
L-Threonine <=> Glycine. L-Threonine <=> Glycine + Acetaldehyde (R00751, EC 4.1.2.48). Catalysed by threonine aldolase: ltaE (QEN58_04280).
L-Homoserine <=> O-Succinyl-L-homoserine. Succinyl-CoA + L-Homoserine <=> CoA + O-Succinyl-L-homoserine (R01777, EC 2.3.1.46). Catalysed by homoserine O-acetyltransferase/O-succinyltransferase: QEN58_03230.
N-Succinyl-LL-2,6-diaminoheptanedioate <=> LL-2,6-Diaminoheptanedioate. N-Succinyl-LL-2,6-diaminoheptanedioate + H2O <=> Succinate + LL-2,6-Diaminoheptanedioate (R02734, EC 3.5.1.18). Catalysed by succinyl-diaminopimelate desuccinylase: dapE (QEN58_02390).
LL-2,6-Diaminoheptanedioate <=> meso-2,6-Diaminoheptanedioate (R02735, EC 5.1.1.7). Catalysed by diaminopimelate epimerase: dapF (QEN58_18805).
meso-2,6-Diaminoheptanedioate <=> L-Lysine. meso-2,6-Diaminoheptanedioate <=> L-Lysine + CO2 (R00451, EC 4.1.1.20). Catalysed by diaminopimelate decarboxylase: lysA (QEN58_18810).
7-Methyl-3-oxo-6-octenoyl-CoA <=> 5-Methylhex-4-enoyl-CoA + Acetyl-CoA. 7-Methyl-3-oxo-6-octenoyl-CoA + CoA <=> 5-Methylhex-4-enoyl-CoA + Acetyl-CoA (R08091, EC 2.3.1.16). Catalysed by acetyl-CoA acyltransferase: fadA.
(2E)-5-Methylhexa-2,4-dienoyl-CoA <=> 3-Hydroxy-5-methylhex-4-enoyl-CoA. (2E)-5-Methylhexa-2,4-dienoyl-CoA + H2O <=> 3-Hydroxy-5-methylhex-4-enoyl-CoA (R08093, EC 4.2.1.17). Catalysed by 3-hydroxyacyl-CoA dehydrogenase / enoyl-CoA hydratase / 3-hydroxybutyryl-CoA epimerase / enoyl-CoA isomerase: fadB.
3-Hydroxy-5-methylhex-4-enoyl-CoA <=> 5-Methyl-3-oxo-4-hexenoyl-CoA. 3-Hydroxy-5-methylhex-4-enoyl-CoA + NAD+ <=> 5-Methyl-3-oxo-4-hexenoyl-CoA + NADH + H+ (R08094, EC 1.1.1.35). Catalysed by 3-hydroxyacyl-CoA dehydrogenase / enoyl-CoA hydratase / 3-hydroxybutyryl-CoA epimerase / enoyl-CoA isomerase: fadB.
5-Methyl-3-oxo-4-hexenoyl-CoA <=> 3-Methylcrotonyl-CoA. 5-Methyl-3-oxo-4-hexenoyl-CoA + CoA <=> 3-Methylcrotonyl-CoA + Acetyl-CoA (R08095, EC 2.3.1.16). Catalysed by acetyl-CoA acyltransferase: fadA.
O-Phospho-L-serine <=> 3-Phosphonooxypyruvate. O-Phospho-L-serine + 2-Oxoglutarate <=> 3-Phosphonooxypyruvate + L-Glutamate (R04173, EC 2.6.1.52). Catalysed by phosphoserine aminotransferase: serC (QEN58_08570).
2,3,4,5-Tetrahydrodipicolinate <=> (2S,4S)-4-Hydroxy-2,3,4,5-tetrahydrodipicolinate. 2,3,4,5-Tetrahydrodipicolinate + NAD+ + H2O <=> (2S,4S)-4-Hydroxy-2,3,4,5-tetrahydrodipicolinate + NADH + H+ (R04198, EC 1.17.1.8). Catalysed by 4-hydroxy-tetrahydrodipicolinate reductase: dapB (QEN58_01500).
2,3,4,5-Tetrahydrodipicolinate <=> (2S,4S)-4-Hydroxy-2,3,4,5-tetrahydrodipicolinate. 2,3,4,5-Tetrahydrodipicolinate + NADP+ + H2O <=> (2S,4S)-4-Hydroxy-2,3,4,5-tetrahydrodipicolinate + NADPH + H+ (R04199, EC 1.17.1.8). Catalysed by 4-hydroxy-tetrahydrodipicolinate reductase: dapB.
2,3,4,5-Tetrahydrodipicolinate <=> N-Succinyl-2-L-amino-6-oxoheptanedioate. Succinyl-CoA + 2,3,4,5-Tetrahydrodipicolinate + H2O <=> CoA + N-Succinyl-2-L-amino-6-oxoheptanedioate (R04365, EC 2.3.1.117). Catalysed by 2,3,4,5-tetrahydropyridine-2,6-dicarboxylate N-succinyltransferase: dapD (QEN58_02395).
N-Succinyl-LL-2,6-diaminoheptanedioate <=> N-Succinyl-2-L-amino-6-oxoheptanedioate. N-Succinyl-LL-2,6-diaminoheptanedioate + 2-Oxoglutarate <=> N-Succinyl-2-L-amino-6-oxoheptanedioate + L-Glutamate (R04475, EC 2.6.1.17). Catalysed by acetylornithine/N-succinyldiaminopimelate aminotransferase: QEN58_13905; N-succinyldiaminopimelate aminotransferase: dapC (QEN58_02405).
Chloroacetaldehyde <=> Chloroacetic acid. Chloroacetaldehyde + NAD+ + H2O <=> Chloroacetic acid + NADH + H+ (R05286, EC 1.2.1.3). Catalysed by aldehyde dehydrogenase (NAD+): QEN58_18990.
trans-3-Chloro-2-propene-1-ol <=> trans-3-Chloroallyl aldehyde. trans-3-Chloro-2-propene-1-ol + NAD+ <=> trans-3-Chloroallyl aldehyde + NADH + H+ (R05233, EC 1.1.1.1). Catalysed by alcohol dehydrogenase: QEN58_19090; S-(hydroxymethyl)glutathione dehydrogenase / alcohol dehydrogenase: QEN58_14425; alcohol dehydrogenase, propanol-preferring: QEN58_08260, adhP.
trans-3-Chloroallyl aldehyde <=> trans-3-Chloroacrylic acid. trans-3-Chloroallyl aldehyde + H2O <=> trans-3-Chloroacrylic acid + 2 H+ (R05237, EC 1.2.1.3). Catalysed by aldehyde dehydrogenase (NAD+): QEN58_18990.
cis-3-Chloro-2-propene-1-ol <=> cis-3-Chloroallyl aldehyde. cis-3-Chloro-2-propene-1-ol + NAD+ <=> cis-3-Chloroallyl aldehyde + NADH + H+ (R05234, EC 1.1.1.1). Catalysed by alcohol dehydrogenase: QEN58_19090; S-(hydroxymethyl)glutathione dehydrogenase / alcohol dehydrogenase: QEN58_14425; alcohol dehydrogenase, propanol-preferring: QEN58_08260, adhP.
cis-3-Chloroallyl aldehyde <=> cis-3-Chloroacrylic acid. cis-3-Chloroallyl aldehyde + H2O <=> cis-3-Chloroacrylic acid + 2 H+ (R05238, EC 1.2.1.3). Catalysed by aldehyde dehydrogenase (NAD+): QEN58_18990.
Benzoylacetyl-CoA <=> Benzoyl-CoA. Benzoylacetyl-CoA + CoA <=> Benzoyl-CoA + Acetyl-CoA (R05506, EC 2.3.1.16). Catalysed by acetyl-CoA acyltransferase: fadA.
D-Mannonate <=> 2-Dehydro-3-deoxy-D-gluconate. D-Mannonate <=> 2-Dehydro-3-deoxy-D-gluconate + H2O (R05606, EC 4.2.1.8). Catalysed by mannonate dehydratase: uxuA (QEN58_06665).
1-Hydroxymethylnaphthalene <=> 1-Naphthaldehyde. 1-Hydroxymethylnaphthalene + NAD+ <=> 1-Naphthaldehyde + NADH + H+ (R06917, EC 1.1.1.1). Catalysed by alcohol dehydrogenase: QEN58_19090; S-(hydroxymethyl)glutathione dehydrogenase / alcohol dehydrogenase: QEN58_14425; alcohol dehydrogenase, propanol-preferring: QEN58_08260, adhP.
(2-Naphthyl)methanol <=> 2-Naphthaldehyde. (2-Naphthyl)methanol + NAD+ <=> 2-Naphthaldehyde + NADH + H+ (R06927, EC 1.1.1.1). Catalysed by alcohol dehydrogenase: QEN58_19090; S-(hydroxymethyl)glutathione dehydrogenase / alcohol dehydrogenase: QEN58_14425; alcohol dehydrogenase, propanol-preferring: QEN58_08260, adhP.
Trinitrotoluene <=> 4-Hydroxylamino-2,6-dinitrotoluene. Trinitrotoluene + 2 NADPH + 2 H+ <=> 4-Hydroxylamino-2,6-dinitrotoluene + 2 NADP+ + H2O (R08014, EC 1.-.-.-). Catalysed by N-ethylmaleimide reductase: QEN58_17475.
Trinitrotoluene <=> 4-Hydroxylamino-2,6-dinitrotoluene. Trinitrotoluene + 2 NADH + 2 H+ <=> 4-Hydroxylamino-2,6-dinitrotoluene + 2 NAD+ + H2O (R08017, EC 1.-.-.-). Catalysed by N-ethylmaleimide reductase: QEN58_17475.
Trinitrotoluene <=> 2-Hydroxylamino-4,6-dinitrotoluene. Trinitrotoluene + 2 NADH + 2 H+ <=> 2-Hydroxylamino-4,6-dinitrotoluene + 2 NAD+ + H2O (R08042, EC 1.-.-.-). Catalysed by N-ethylmaleimide reductase: QEN58_17475.
1D-chiro-Inositol <=> 1-Keto-D-chiro-inositol. 1D-chiro-Inositol + NAD+ <=> 1-Keto-D-chiro-inositol + NADH + H+ (R09951, EC 1.1.1.369). Catalysed by myo-inositol 2-dehydrogenase / D-chiro-inositol 1-dehydrogenase: iolG.
3,24-Dioxocholest-4-en-26-oyl-CoA <=> 3-Oxochol-4-en-24-oyl-CoA. 3,24-Dioxocholest-4-en-26-oyl-CoA + CoA <=> 3-Oxochol-4-en-24-oyl-CoA + Propanoyl-CoA (R13467, EC 2.3.1.16). Catalysed by acetyl-CoA acyltransferase: fadA.
3,22-Dioxochol-4-en-24-oyl-CoA <=> 3-Oxopregnene-20-carboxyl-CoA. 3,22-Dioxochol-4-en-24-oyl-CoA + CoA <=> 3-Oxopregnene-20-carboxyl-CoA + Acetyl-CoA (R13471, EC 2.3.1.16). Catalysed by acetyl-CoA acyltransferase: fadA.
3-[(3aS,4S,5R,7aS)-5-Hydroxy-7a-methyl-1-oxooctahydro-1H-inden-4-yl]-3-oxopropanoyl-CoA <=> (3aS,4S,5R,7aS)-5-Hydroxy-7a-methyl-1-oxooctahydro-1H-indene-4-carboxyl-CoA + Acetyl-CoA. 3-[(3aS,4S,5R,7aS)-5-Hydroxy-7a-methyl-1-oxooctahydro-1H-inden-4-yl]-3-oxopropanoyl-CoA + CoA <=> (3aS,4S,5R,7aS)-5-Hydroxy-7a-methyl-1-oxooctahydro-1H-indene-4-carboxyl-CoA + Acetyl-CoA (R13479, EC 2.3.1.16). Catalysed by acetyl-CoA acyltransferase: fadA.
9-Carboxy-6-methyl-3,7-dioxononanoyl-CoA <=> 7-Carboxy-4-methyl-5-oxoheptanoyl-CoA. 9-Carboxy-6-methyl-3,7-dioxononanoyl-CoA + CoA <=> 7-Carboxy-4-methyl-5-oxoheptanoyl-CoA + Acetyl-CoA (R13483, EC 2.3.1.16). Catalysed by acetyl-CoA acyltransferase: fadA.

[Other genes on the map]
QEN58_06555: 3-keto-5-aminohexanoate cleavage protein [K27848; EC 2.3.1.318]

[Modules complete in this genome]
Ectoine biosynthesis, aspartate => ectoine (M00033)
Pentose phosphate pathway, non-oxidative phase, fructose-6P => ribose-5P (M00007)
Entner-Doudoroff pathway, glucose-6P => glyceraldehyde-3P + pyruvate (M00008)
Denitrification, nitrate => nitrogen (M00529)
Dissimilatory nitrate reduction, nitrate => ammonia (M00530)
Phosphate acetyltransferase-acetate kinase pathway, acetyl-CoA => acetate (M00579)
CAM (Crassulacean acid metabolism), dark (M00168)
Ectoine degradation, ectoine => aspartate (M00919)
Methylcitrate cycle (M00982)
